ATP-driven transport in an organism or community that the file does not name
Subsystem of P1_B12 (Mvgnu/glyclact), a genome-scale metabolic model of an organism or community that the file does not name. It holds 11 reactions and 3 genes.
The model file names no subsystems; reactions are grouped by the subsystem or pathway that their identifiers have in BiGG, VMH, KEGG or MetaCyc, so a group may be only a fragment of its pathway.

1. L-arginine transport via ABC system (ARGabc), EC 3.6.3.21
   L-Arginine [extracellular space] + ATP [cytosol] + H2O [cytosol] -> ADP [cytosol] + L-Arginine [cytosol] + H+ [cytosol] + Phosphate [cytosol]
   Genes: BKBDPBAP_02344

2. L-asparagine transport via ABC system (ASNabc)
   L-Asparagine [extracellular space] + ATP [cytosol] + H2O [cytosol] -> ADP [cytosol] + L-Asparagine [cytosol] + H+ [cytosol] + Phosphate [cytosol]
   Genes: BKBDPBAP_02344

3. Glycine transport via ABC system (GLYabc)
   ATP [cytosol] + Glycine [extracellular space] + H2O [cytosol] -> ADP [cytosol] + Glycine [cytosol] + H+ [cytosol] + Phosphate [cytosol]
   Genes: BKBDPBAP_02344

4. L-lysine transport via ABC system (LYSabc), EC 3.6.3.21
   ATP [cytosol] + H2O [cytosol] + L-Lysine [extracellular space] -> ADP [cytosol] + H+ [cytosol] + L-Lysine [cytosol] + Phosphate [cytosol]
   Genes: BKBDPBAP_02344

5. NAabc
   ATP [cytosol] + H2O [cytosol] + Sodium [extracellular space] -> ADP [cytosol] + H+ [cytosol] + Sodium [cytosol] + Phosphate [cytosol]
   Genes: BKBDPBAP_01642

6. PHEabc
   ATP [cytosol] + H2O [cytosol] + L-Phenylalanine [extracellular space] -> ADP [cytosol] + H+ [cytosol] + L-Phenylalanine [cytosol] + Phosphate [cytosol]
   Genes: BKBDPBAP_02344

7. PPATabc
   ATP [cytosol] + H2O [cytosol] + Phosphonate [extracellular space] -> ADP [cytosol] + H+ [cytosol] + Phosphate [cytosol] + Phosphonate [cytosol]
   Genes: BKBDPBAP_04561

8. L-serine transport via ABC system (SERabc)
   ATP [cytosol] + H2O [cytosol] + L-Serine [extracellular space] -> ADP [cytosol] + H+ [cytosol] + Phosphate [cytosol] + L-Serine [cytosol]
   Genes: BKBDPBAP_02344

9. L-threonine transport via ABC system (THRabc)
   ATP [cytosol] + H2O [cytosol] + L-Threonine [extracellular space] -> ADP [cytosol] + H+ [cytosol] + Phosphate [cytosol] + L-Threonine [cytosol]
   Genes: BKBDPBAP_02344

10. TRPabc
   ATP [cytosol] + H2O [cytosol] + L-Tryptophan [extracellular space] -> ADP [cytosol] + H+ [cytosol] + Phosphate [cytosol] + L-Tryptophan [cytosol]
   Genes: BKBDPBAP_02344

11. TYRabc
   ATP [cytosol] + H2O [cytosol] + L-Tyrosine [extracellular space] -> ADP [cytosol] + H+ [cytosol] + Phosphate [cytosol] + L-Tyrosine [cytosol]
   Genes: BKBDPBAP_02344

Genes: BKBDPBAP_02344, BKBDPBAP_01642, BKBDPBAP_04561